1461580.3 (emmamglass/ProbioticsAndWomensHealth): Phenylalanine metabolism
Organism: Neobacillus jeddahensis
24 reactions and 41 genes.
The model file names no subsystems; reactions are grouped by the subsystem or pathway that their identifiers have in BiGG, VMH, KEGG or MetaCyc, so a group may be only a fragment of its pathway.
Identifiers like fbt:D770_25305 are KEGG genes, often of other species, which seem to stand in for this genome's matching genes.

- 2-Phenylacetamide + H2O + H+ ⇌ PACT + NH3 in the cytosol. 2-phenylacetamide amidohydrolase (EC 3.5.1.4), encoded by fbt:D770_25305 or lagg:B0E33_10030 or vei:Veis_0353.
- ATP + CoA + PACT → PPi + AMP + 2 H+ + Phenylacetyl-CoA in the cytosol. Phenylacetate-Coa Ligase (EC 6.2.1.30), encoded by dalk:DSCA_28400 or dwd:DSCW_47150 or dba:Dbac_1405 or dov:DSCO28_35770.
- 2 Chinone + Phenylacetyl-CoA + H2O ⇌ Phenylglyoxylyl-CoA + 2 Quinol in the cytosol. phenylacetyl-CoA:quinone oxidoreductase (EC 1.17.5.1), encoded by shd:SUTH_01621 or cari:FNU76_15275.
- H2O + Phenylglyoxylyl-CoA → Benzoylformate + CoA + H+ in the cytosol. phenylglyoxylyl-CoA hydrolase (EC 3.1.2.25), encoded by shd:SUTH_01621 or cari:FNU76_15275.
- H2O + Phenylacetyl-CoA → 2-phenylacetate + CoA + H+ in the cytosol. R09840 (EC 3.1.2.-), encoded by amic:Ami3637_14460 or lfb:C1X05_13040.
- NADPH + O2 + H+ + Phenylacetyl-CoA → H2O + NADP + 2-(1,2-Epoxy-1,2-dihydrophenyl)acetyl-CoA in the cytosol. Phenylacetyl-Coa:Oxygen Oxidoreductase (1,2-Epoxidizing) (EC 1.14.13.149), encoded by far:ABE41_003835 or meso:BSQ44_16705.
- (3S)-3-Hydroxyadipyl-CoA ⇌ 5-Carboxy-2-pentenoyl-CoA + H2O in the cytosol. 2,3-Dehydroadipyl-Coa Hydratase (EC 4.2.1.17), encoded by dex:HWD60_13890.
- (5Z)-7-carboxy-3-oxohept-5-enoyl-CoA + CoA ⇌ Acetyl-CoA + 5-Carboxy-2-pentenoyl-CoA in the cytosol. 3-oxo-5,6-dehydrosuberyl-CoA thiolase (EC 2.3.1.16), encoded by gtm:GT3921_10995 or nmk:CHR53_07825.
- Acetyl-CoA + Succinyl-CoA ⇌ 3-Oxoadipyl-CoA + CoA in the cytosol. Succinyl-CoA:acetyl-CoA C-acyltransferase (EC 2.3.1.-, 2.3.1.16, 2.3.1.174), encoded by nmk:CHR53_05830 or nmk:CHR53_22810.
- NAD + (3S)-3-Hydroxyadipyl-CoA ⇌ NADH + H+ + 3-Oxoadipyl-CoA in the cytosol. 3-Hydroxyadipyl-Coa Dehydrogenase (EC 1.1.1.157, 1.1.1.35), encoded by gst:HW35_09280 or bmd:BMD_1660 or chy:CHY_1603.
- NAD + CoA + Acetaldehyde ⇌ NADH + Acetyl-CoA + H+ in the cytosol. Acetaldehyde Dehydrogenase (Acetylating) (EC 1.2.1.10), encoded by bson:S101395_05007 or bgy:BGLY_4675.
- Hippurate + H2O ⇌ Glycine + Benzoate in the cytosol. N-Benzoylglycine amidohydrolase (EC 3.5.1.32), encoded by nen:NCHU2750_35540 or aak:AA2016_6286 or ngg:RG540_CH38170 or pch:EY04_03305 or sfd:USDA257_c01740 or cgd:CR3_2898.
- (E)-Cinnamate + NADH + O2 + H+ → cis-3-(3-Carboxyethenyl)-3,5-cyclohexadiene-1,2-diol + NAD in the cytosol. trans-Cinnamate,NADH:oxygen oxidoreductase (2,3-hydroxylating) (EC 1.14.12.19), encoded by cii:CIMIT_11740 or est:DN752_05310.
- NADH + H+ + (E)-Cinnamate ⇌ Phenylpropanoate + NAD in the cytosol. Phenylpropanoate:NAD+ delta2-oxidoreductase (EC 1.3.1.31), encoded by cga:Celgi_2720.
- Phenylpropanoate + NADH + O2 + H+ → cis-3-(3-carboxyethyl)-3,5-cyclohexadiene-1,2-diol + NAD in the cytosol. 3-phenylpropanoate,NADH:oxygen oxidoreductase (2,3-hydroxylating) (EC 1.14.12.19), encoded by cii:CIMIT_11740 or est:DN752_05310.
- Pyruvate + Acetaldehyde ⇌ 4-Hydroxy-2-oxovalerate in the cytosol. 4-Hydroxy-2-Oxopentanoate Pyruvate-Lyase (Acetaldehyde-Forming) (EC 4.1.3.39), encoded by bacq:DOE78_06295.
- Oxopent-4-enoate + H2O ⇌ 4-Hydroxy-2-oxovalerate in the cytosol. 2-oxopent-4-enoate hydratase (EC 4.2.1.80), encoded by aja:AJAP_01980.
- 2-Hydroxy-6-ketononatrienedioate + H2O → H+ + Fumarate + Oxopent-4-enoate in the cytosol. 2-hydroxy-6-ketononotrienedioate hydrolase (EC 3.7.1.-, 3.7.1.14), encoded by rul:UC8_53120.
- 2-Hydroxy-6-oxonona-2,4-diene-1,9-dioate + H2O → Succinate + H+ + Oxopent-4-enoate in the cytosol. 2-Hydroxy-6-Oxonona-2,4-Diene-1,9-Dioate Succinylhydrolase (EC 3.7.1.-, 3.7.1.14), encoded by rul:UC8_53120.
- 2-Oxepin-2(3H)-ylideneacetyl-CoA → 2-(1,2-Epoxy-1,2-dihydrophenyl)acetyl-CoA in the cytosol. 2-(1,2-Epoxy-1,2-Dihydrophenyl)Acetyl-Coa Isomerase (EC 5.3.3.18), encoded by gtm:GT3921_10995 or nmk:CHR53_07825.
- Caffeoyl-CoA + S-Adenosyl-L-methionine ⇌ Feruloyl-CoA + S-Adenosyl-homocysteine + H+ in the cytosol. Caffeoyl-CoA O-methyltransferase (EC 2.1.1.104), encoded by bce:BC4378.
- Phenethylamine + H2O + O2 → alpha-Tolualdehyde + NH3 + H2O2 in the cytosol. Aminephen-Rxn.P (EC 1.4.3.21, 1.4.3.4, 1.4.3.6), encoded by pbut:DTO10_07895.
- D-Phenylalanine + 2-Oxoglutarate ⇌ Phenylpyruvate + D-Glutamate in the cytosol. D-Phenylalanine:2-oxoglutarate aminotransferase (EC 2.6.1.21), encoded by nmk:CHR53_21560.
- L-Glutamate + Phenylpyruvate ⇌ 2-Oxoglutarate + L-Phenylalanine in the cytosol. Phenylalanine Transaminase (EC 2.6.1.1, 2.6.1.5, 2.6.1.57), encoded by mdv:C5Q96_00430 or gst:HW35_03325 or gst:HW35_03185.

Genes: fbt:D770_25305, lagg:B0E33_10030, vei:Veis_0353, shd:SUTH_01621, cari:FNU76_15275, amic:Ami3637_14460, lfb:C1X05_13040, dalk:DSCA_28400, dwd:DSCW_47150, dba:Dbac_1405, dov:DSCO28_35770, dex:HWD60_13890, nmk:CHR53_21560, nmk:CHR53_05830, nmk:CHR53_22810, mdv:C5Q96_00430, gst:HW35_03325, gst:HW35_03185, nen:NCHU2750_35540, aak:AA2016_6286, ngg:RG540_CH38170, pch:EY04_03305, sfd:USDA257_c01740, cgd:CR3_2898, cii:CIMIT_11740, est:DN752_05310, cga:Celgi_2720, bacq:DOE78_06295, aja:AJAP_01980, rul:UC8_53120, bson:S101395_05007, bgy:BGLY_4675, gtm:GT3921_10995, nmk:CHR53_07825, far:ABE41_003835, meso:BSQ44_16705, bce:BC4378, gst:HW35_09280, bmd:BMD_1660, chy:CHY_1603, pbut:DTO10_07895